Glycerophospholipid metabolism in Lacticaseibacillus rhamnosus Lc 705
Subsystem of Lactobacillus rhamnosus Lc 705 (Tjmoutinho/Lactobacillus), a genome-scale metabolic model of Lacticaseibacillus rhamnosus Lc 705. It holds 10 reactions and 9 genes.
The model file names no subsystems; reactions are grouped by the subsystem or pathway that their identifiers have in BiGG, VMH, KEGG or MetaCyc, so a group may be only a fragment of its pathway.

1. sn-Glycero-3-phosphocholine glycerophosphohydrolase (rxn00758_c), EC 3.1.4.2, 3.1.4.46
   H2O + Glycerophosphocholine => H+ + Glycerol-3-phosphate + Choline  (cytosol)
   Genes: 568704_._3_._peg_._1640 or 568704_._3_._peg_._2550 or 568704_._3_._peg_._738

2. sn-Glycerol-3-phosphate:NADP+ 2-oxidoreductase (rxn00612_c), EC 1.1.1.94
   NADP + Glycerol-3-phosphate <=> NADPH + H+ + Glycerone-phosphate  (cytosol)
   Genes: 568704_._3_._peg_._878 or 568704_._3_._peg_._878

3. sn-Glycerol-3-phosphate:NAD+ 2-oxidoreductase (rxn00611_c), EC 1.1.1.8, 1.1.1.94
   NAD + Glycerol-3-phosphate <=> NADH + H+ + Glycerone-phosphate  (cytosol)
   Genes: 568704_._3_._peg_._878 or 568704_._3_._peg_._878

4. Acyl-CoA:glycerone-phosphate O-acyltransferase (rxn05919_c), EC 2.3.1.42
   Glycerone-phosphate + Acyl-CoA <=> CoA + Acylglycerone phosphate  (cytosol)
   Genes: 568704_._3_._peg_._514

5. sn-Glycerol-3-phosphate:(acceptor) 2-oxidoreductase (rxn00616_c), EC 1.1.5.3, 1.1.99.5
   FAD + H+ + Glycerol-3-phosphate <=> Glycerone-phosphate + FADH2  (cytosol)
   Genes: 568704_._3_._peg_._580

6. sn-Glycero-3-phosphoethanolamine glycerophosphohydrolase (rxn01073_c), EC 3.1.4.2, 3.1.4.46
   H2O + Glycerophosphoethanolamine <=> H+ + Glycerol-3-phosphate + Aminoethanol  (cytosol)
   Genes: 568704_._3_._peg_._1640 or 568704_._3_._peg_._2550 or 568704_._3_._peg_._738

7. CTP:sn-glycerol-3-phosphate cytidylyltransferase (rxn00621_c), EC 2.7.7.39
   CTP + Glycerol-3-phosphate => PPi + CDPglycerol  (cytosol)

8. ethanolamine ammonia-lyase (acetaldehyde-forming) (rxn00539_c), EC 4.3.1.7
   Aminoethanol <=> NH3 + Acetaldehyde  (cytosol)
   Genes: 568704_._3_._peg_._1051

9. ATP:choline phosphotransferase (rxn00751_c), EC 2.7.1.32
   ATP + Choline <=> ADP + H+ + Phosphocholine  (cytosol)
   Genes: 568704_._3_._peg_._1396

10. CTP:ethanolamine-phosphate cytidylyltransferase (rxn01479_c), EC 2.7.7.14
   CTP + Phosphoethanolamine <=> PPi + CDPethanolamine  (cytosol)
   Genes: 568704_._3_._peg_._1587

Genes: 568704_._3_._peg_._1051, 568704_._3_._peg_._878, 568704_._3_._peg_._1640, 568704_._3_._peg_._2550, 568704_._3_._peg_._738, 568704_._3_._peg_._1587, 568704_._3_._peg_._1396, 568704_._3_._peg_._514, 568704_._3_._peg_._580